Exchange and demand reactions in Acetivibrio cellulolyticus CD2
Subsystem of EMBL GEMs Acetivibrio cellulolyticus CD2, a genome-scale metabolic model of Acetivibrio cellulolyticus CD2. It holds 127 reactions.

Boundary reactions, extracellular space, both ways: D-Glucose; H2O; H+; L-Leucine; 3-Methylbutanoic acid; 3-Oxoadipate; L-alanine-D-glutamate-meso-2,6-diaminoheptanedioate; 4-Aminobenzoate; Chloride; L-alanine-D-glutamate-meso-2,6-diaminoheptanedioate-D-alanine; L-Arabinose; 4-Aminobutanoate; Acetaldehyde; Acetate; Choline; Phosphate; Ammonium; Adenine; D-Alanyl-D-alanine; D-Alanine; Glycine; L-Serine; L-Arginine; Cys-Gly; Maltose; N-Acetyl-D-glucosamine(anhydrous)N-Acetylmuramic acid; Fe3+; L-Lysine; Arsenite; Arsenate; Potassium; L-Proline; Beta-Alanine; Methanol; Butyrate (n-C4:0); Benzoate; Calcium; 1,5-Diaminopentane; Cellulose (n=4 repeating units); Choline sulfate; Magnesium; Mn2+; Co2+; Zinc; Succinate; Formate; Oxalate; CO2; Cu2+; O2; L-Glutamate; Decanoate (n-C10:0); 2-Dehydro-3-deoxy-D-gluconate; D-Lactate; D-Serine; Celluose (n=500 repeating units, beta-1,4 glc); D-Galacturonate; Ethanolamine; Ethanol; H2; Fe2+; D-Galactose; Galactomannan(n=4 repeat units mannose, alpha-1,4 man); Galactomannan (n=600 repeat units mannose, alpha-1,4 man); Galactomannan(n=6 repeat units mannose, alpha-1,4 man); Glucomannan (n=4 repeat units, glc beta-1,4 man); Glucomannan (n=600 repeat units, glc beta-1,4 man); Glucomannan (n=6 repeat units, glc beta-1,4 man); D-Glucuronate; Beta-1,3/1,4-glucan (Barley, n=1500, Glc beta1->3,4 Glc); Beta-1,3/1,4-glucan (Barley, n=6, Glc beta1->3,4 Glc); Beta-1,3/1,4-glucan (Barley, n=4, Glc beta1->3,4 Glc); Glycolate; Glycerol; Guanine; Hydrogen sulfide; 3-hydroxycinnamic acid; Protoheme; 4-Hydroxyphenylacetate; Hypoxanthine; Hexanoate (n-C6:0); Indole 3 acetaldehyde; L-Isoleucine; Lactose; Laminaribiose; Two linked disacharide pentapeptide murein units (uncrosslinked, middle of chain); Two disacharide linked murein units, pentapeptide crosslinked tetrapeptide (A2pm->D-ala) (middle of chain); Two disacharide linked murein units, pentapeptide corsslinked tripeptide (A2pm->A2pm) (middle of chain); Three linked disacharide pentapeptide murein units (uncrosslinked, middle of chain); Three disacharide linked murein units (pentapeptide crosslinked tetrapeptide (A2pm->D-ala) tetrapeptide corsslinked tetrapeptide (A2pm->D-ala)) (middle of chain); Two disacharide linked murein units, tetrapeptide corsslinked tetrapeptide (A2pm->D-ala) (middle of chain); Three disacharide linked murein units (tetrapeptide crosslinked tetrapeptide (A2pm->D-ala) & tetrapeptide corsslinked tetrapeptide (A2pm->D-ala)) (middle of chain); Two linked disacharide pentapeptide and tetrapeptide murein units (uncrosslinked, middle of chain); Two linked disacharide tetrapeptide murein units (uncrosslinked, middle of chain); Two linked disacharide tetrapeptide and tripeptide murein units (uncrosslinked, middle of chain); Two linked disacharide pentapeptide and tripeptide murein units (uncrosslinked, middle of chain); Undecaprenyl-diphospho-N-acetylmuramoyl-(N-acetylglucosamine)-L-ala-D-glu-meso-2,6-diaminopimeloyl-D-ala-D-ala; Undecaprenyl diphosphate; Nitrogen; NMN; Nitrite; Nitrate; Undecaprenyl diphosphate galactose-rhamnose-mannose-abequose-acetyl; Octanoate (n-C8:0); Phenylacetic acid; Phthiocerol dimycocerosate A (Mtb); Propionate (n-C3:0); Pyruvate; Sulfate; L-Valine; Raffinose; Spermidine; Urea; D-Ribose; Sulfur; Sucrose; Toluene; Undecaprenyl phosphate; Xylan (12 backbone units, 3 glcur side chain); Xylan (4 backbone units, 1 glcur side chain); Xylan (8 backbone units, 2 glcur side chain); Xylotriose; D-Xylose; Xylobiose.

Boundary reactions, cytosol, leaves the system: P-Cresol; 4-Hydroxy-benzyl alcohol; 5'-deoxyribose.